SRR9274730.asm1 (Gibbons-Lab/2021_microbiome_course_data): Nucleotides and nucleic acids
Organism: an organism or community that the file does not name
7 reactions and 3 genes.
The model file names no subsystems; reactions are grouped by the subsystem or pathway that their identifiers have in BiGG, VMH, KEGG or MetaCyc, so a group may be only a fragment of its pathway.

reaction | equation | compartment | EC | gene rule | PMID
3  nucleotidase  3  AMP | 3 AMP + H2O <-> Adenosine + Phosphate | cytosol | 3.1.3.6 | k141_2_90 | -
3  nucleotidase  3  UMP | 3 UMP + H2O <-> Phosphate + Uridine | cytosol | 3.1.3.6 | k141_2_90 | -
3  nucleotidase  3  cMP | 3 CMP + H2O <-> Cytidine + Phosphate | cytosol | 3.1.3.6 | k141_2_90 | -
3  nucleotidase  guanosine 3  phosphate | Guanosine 3 phosphate + H2O <-> Guanosine + Phosphate | cytosol | 3.1.3.6 | k141_2_90 | -
Deoxycytidine kinase | ATP + Deoxycytidine -> ADP + DCMP + H+ | cytosol | 2.7.1.145, 2.7.1.213, 2.7.1.74 | k141_105_180 | -
Phosphoribosylformylglycinamidine synthase | ATP + N2-Formyl-N1-(5-phospho-D-ribosyl)glycinamide + L-Glutamine + H2O -> ADP + 2-(Formamido)-N1-(5-phospho-D-ribosyl)acetamidine + L-Glutamate + 2 H+ + Phosphate | cytosol | 6.3.5.3 | k141_91_27 | -
Uricase | 2 H2O + O2 + Urate -> Allantoin + CO2 + Hydrogen peroxide | cytosol | 1.7.3.3 | - | -

Genes: k141_2_90, k141_105_180, k141_91_27